AGORA2 Lachnoclostridium nov ERR2221145: Fatty acid synthesis (part 1 of 2)
Organism: Lachnoclostridium nov ERR2221145
95 reactions and 31 genes.
Reactions are grouped by the subsystem they have in other AGORA2 strains.

- H+ + Malonyl-[acyl-carrier protein] + Octanoyl-ACP (n-C8:0ACP) → 3-Oxodecanoyl-[acyl-carrier protein] + acyl carrier protein + CO2 in the cytoplasm. 3-oxoacyl-[acyl-carrier-protein] synthase (n-C10:0) (EC 2.3.1.41), encoded by ERR2221145.contigs.RAST.CDS.1207 and ERR2221145.contigs.RAST.CDS.1202.
- 3-Oxodecanoyl-[acyl-carrier protein] + H+ + NADPH ⇌ (R)-3-Hydroxydecanoyl-[acyl-carrier protein] + NADP+ in the cytoplasm. 3-oxoacyl-[acyl-carrier-protein] reductase (n-C10:0) (EC 1.1.1.100), encoded by ERR2221145.contigs.RAST.CDS.3027 or ERR2221145.contigs.RAST.CDS.574 or ERR2221145.contigs.RAST.CDS.3958 or ERR2221145.contigs.RAST.CDS.3952 or ERR2221145.contigs.RAST.CDS.1762 or ERR2221145.contigs.RAST.CDS.2036 or ERR2221145.contigs.RAST.CDS.4407 or ERR2221145.contigs.RAST.CDS.1722 or ERR2221145.contigs.RAST.CDS.3780 or ERR2221145.contigs.RAST.CDS.3442 or ERR2221145.contigs.RAST.CDS.2078 or ERR2221145.contigs.RAST.CDS.953 or ERR2221145.contigs.RAST.CDS.566 or ERR2221145.contigs.RAST.CDS.1206 or ERR2221145.contigs.RAST.CDS.2951 or ERR2221145.contigs.RAST.CDS.4684 or ERR2221145.contigs.RAST.CDS.4763 or ERR2221145.contigs.RAST.CDS.5484 or ERR2221145.contigs.RAST.CDS.512 or ERR2221145.contigs.RAST.CDS.1328 or ERR2221145.contigs.RAST.CDS.5514.
- 10-methyl-undecanoyl-ACP + H+ + Malonyl-[acyl-carrier protein] → 12-methyl-3-oxo-tridecanoyl-ACP + acyl carrier protein + CO2 in the cytoplasm. 10-methyl-undecanoyl-ACPmalonyl-[acyl-carrier-protein] C-acyltransferase (decarboxylating) (EC 2.3.1.41), encoded by ERR2221145.contigs.RAST.CDS.1207 and ERR2221145.contigs.RAST.CDS.1202.
- 12-methyl-3-oxo-tridecanoyl-ACP + H+ + NADPH ⇌ 12-methyl-3-hydroxy-tridecanoyl-ACP + NADP+ in the cytoplasm. 12-methyl-3-oxo-tridecanoyl-ACPNADP+ oxidoreductase (EC 1.1.1.100), encoded by ERR2221145.contigs.RAST.CDS.5484 or ERR2221145.contigs.RAST.CDS.4763 or ERR2221145.contigs.RAST.CDS.1328 or ERR2221145.contigs.RAST.CDS.512 or ERR2221145.contigs.RAST.CDS.5514 or ERR2221145.contigs.RAST.CDS.1206 or ERR2221145.contigs.RAST.CDS.2951 or ERR2221145.contigs.RAST.CDS.4684 or ERR2221145.contigs.RAST.CDS.3952 or ERR2221145.contigs.RAST.CDS.1762 or ERR2221145.contigs.RAST.CDS.4407 or ERR2221145.contigs.RAST.CDS.2036 or ERR2221145.contigs.RAST.CDS.1722 or ERR2221145.contigs.RAST.CDS.3780 or ERR2221145.contigs.RAST.CDS.3442 or ERR2221145.contigs.RAST.CDS.953 or ERR2221145.contigs.RAST.CDS.2078 or ERR2221145.contigs.RAST.CDS.566 or ERR2221145.contigs.RAST.CDS.3027 or ERR2221145.contigs.RAST.CDS.574 or ERR2221145.contigs.RAST.CDS.3958.
- Decanoyl-ACP (n-C10:0ACP) + H+ + Malonyl-[acyl-carrier protein] → 3-Oxododecanoyl-[acyl-carrier protein] + acyl carrier protein + CO2 in the cytoplasm. 3-oxoacyl-[acyl-carrier-protein] synthase (n-C12:0) (EC 2.3.1.41), encoded by ERR2221145.contigs.RAST.CDS.1207 and ERR2221145.contigs.RAST.CDS.1202.
- 3-Oxododecanoyl-[acyl-carrier protein] + H+ + NADPH ⇌ (R)-3-Hydroxydodecanoyl-[acyl-carrier protein] + NADP+ in the cytoplasm. 3-oxoacyl-[acyl-carrier-protein] reductase (n-C12:0) (EC 1.1.1.100), encoded by ERR2221145.contigs.RAST.CDS.5484 or ERR2221145.contigs.RAST.CDS.4763 or ERR2221145.contigs.RAST.CDS.5514 or ERR2221145.contigs.RAST.CDS.1328 or ERR2221145.contigs.RAST.CDS.512 or ERR2221145.contigs.RAST.CDS.1206 or ERR2221145.contigs.RAST.CDS.4684 or ERR2221145.contigs.RAST.CDS.2951 or ERR2221145.contigs.RAST.CDS.3780 or ERR2221145.contigs.RAST.CDS.3442 or ERR2221145.contigs.RAST.CDS.2078 or ERR2221145.contigs.RAST.CDS.953 or ERR2221145.contigs.RAST.CDS.2036 or ERR2221145.contigs.RAST.CDS.4407 or ERR2221145.contigs.RAST.CDS.1722 or ERR2221145.contigs.RAST.CDS.1762 or ERR2221145.contigs.RAST.CDS.3952 or ERR2221145.contigs.RAST.CDS.566 or ERR2221145.contigs.RAST.CDS.3027 or ERR2221145.contigs.RAST.CDS.3958 or ERR2221145.contigs.RAST.CDS.574.
- 12-methyl-tridecanoyl-ACP + H+ + Malonyl-[acyl-carrier protein] → 14-methyl-3-oxo-pentadecanoyl-ACP + acyl carrier protein + CO2 in the cytoplasm. 12-methyl-tridecanoyl-ACPmalonyl-[acyl-carrier-protein] C-acyltransferase (decarboxylating) (EC 2.3.1.41), encoded by ERR2221145.contigs.RAST.CDS.1207 and ERR2221145.contigs.RAST.CDS.1202.
- 14-methyl-3-oxo-pentadecanoyl-ACP + H+ + NADPH ⇌ 14-methyl-3-hydroxy-pentadecanoyl-ACP + NADP+ in the cytoplasm. 14-methyl-3-oxo-pentadecanoyl-ACPNADP+ oxidoreductase (EC 1.1.1.100), encoded by ERR2221145.contigs.RAST.CDS.566 or ERR2221145.contigs.RAST.CDS.2036 or ERR2221145.contigs.RAST.CDS.4407 or ERR2221145.contigs.RAST.CDS.1722 or ERR2221145.contigs.RAST.CDS.3442 or ERR2221145.contigs.RAST.CDS.3780 or ERR2221145.contigs.RAST.CDS.2078 or ERR2221145.contigs.RAST.CDS.953 or ERR2221145.contigs.RAST.CDS.3952 or ERR2221145.contigs.RAST.CDS.1762 or ERR2221145.contigs.RAST.CDS.574 or ERR2221145.contigs.RAST.CDS.3958 or ERR2221145.contigs.RAST.CDS.3027 or ERR2221145.contigs.RAST.CDS.5514 or ERR2221145.contigs.RAST.CDS.512 or ERR2221145.contigs.RAST.CDS.1328 or ERR2221145.contigs.RAST.CDS.4763 or ERR2221145.contigs.RAST.CDS.5484 or ERR2221145.contigs.RAST.CDS.4684 or ERR2221145.contigs.RAST.CDS.2951 or ERR2221145.contigs.RAST.CDS.1206.
- Dodecanoyl-ACP (n-C12:0ACP) + H+ + Malonyl-[acyl-carrier protein] → 3-Oxotetradecanoyl-[acyl-carrier protein] + acyl carrier protein + CO2 in the cytoplasm. 3-oxoacyl-[acyl-carrier-protein] synthase (n-C14:0) (EC 2.3.1.41), encoded by ERR2221145.contigs.RAST.CDS.1207 and ERR2221145.contigs.RAST.CDS.1202.
- 3-Oxotetradecanoyl-[acyl-carrier protein] + H+ + NADPH ⇌ (R)-3-Hydroxytetradecanoyl-[acyl-carrier protein] + NADP+ in the cytoplasm. 3-oxoacyl-[acyl-carrier-protein] reductase (n-C14:0) (EC 1.1.1.100), encoded by ERR2221145.contigs.RAST.CDS.574 or ERR2221145.contigs.RAST.CDS.3958 or ERR2221145.contigs.RAST.CDS.3027 or ERR2221145.contigs.RAST.CDS.566 or ERR2221145.contigs.RAST.CDS.4407 or ERR2221145.contigs.RAST.CDS.2036 or ERR2221145.contigs.RAST.CDS.1722 or ERR2221145.contigs.RAST.CDS.3780 or ERR2221145.contigs.RAST.CDS.3442 or ERR2221145.contigs.RAST.CDS.953 or ERR2221145.contigs.RAST.CDS.2078 or ERR2221145.contigs.RAST.CDS.1762 or ERR2221145.contigs.RAST.CDS.3952 or ERR2221145.contigs.RAST.CDS.4684 or ERR2221145.contigs.RAST.CDS.2951 or ERR2221145.contigs.RAST.CDS.1206 or ERR2221145.contigs.RAST.CDS.5514 or ERR2221145.contigs.RAST.CDS.1328 or ERR2221145.contigs.RAST.CDS.512 or ERR2221145.contigs.RAST.CDS.4763 or ERR2221145.contigs.RAST.CDS.5484.
- H+ + Malonyl-[acyl-carrier protein] + Myristoyl-ACP (n-C14:0ACP) → 3-Oxohexadecanoyl-[acyl-carrier protein] + acyl carrier protein + CO2 in the cytoplasm. 3-oxoacyl-[acyl-carrier-protein] synthase (n-C16:0) (EC 2.3.1.41), encoded by ERR2221145.contigs.RAST.CDS.1207 and ERR2221145.contigs.RAST.CDS.1202.
- 3-Oxohexadecanoyl-[acyl-carrier protein] + H+ + NADPH ⇌ R-3-hydroxypalmitoyl-[acyl-carrier protein] + NADP+ in the cytoplasm. 3-oxoacyl-[acyl-carrier-protein] reductase (n-C16:0) (EC 1.1.1.100), encoded by ERR2221145.contigs.RAST.CDS.3027 or ERR2221145.contigs.RAST.CDS.3958 or ERR2221145.contigs.RAST.CDS.574 or ERR2221145.contigs.RAST.CDS.1762 or ERR2221145.contigs.RAST.CDS.3952 or ERR2221145.contigs.RAST.CDS.2078 or ERR2221145.contigs.RAST.CDS.3780 or ERR2221145.contigs.RAST.CDS.3442 or ERR2221145.contigs.RAST.CDS.953 or ERR2221145.contigs.RAST.CDS.1722 or ERR2221145.contigs.RAST.CDS.4407 or ERR2221145.contigs.RAST.CDS.2036 or ERR2221145.contigs.RAST.CDS.566 or ERR2221145.contigs.RAST.CDS.1206 or ERR2221145.contigs.RAST.CDS.2951 or ERR2221145.contigs.RAST.CDS.4684 or ERR2221145.contigs.RAST.CDS.5484 or ERR2221145.contigs.RAST.CDS.4763 or ERR2221145.contigs.RAST.CDS.1328 or ERR2221145.contigs.RAST.CDS.512 or ERR2221145.contigs.RAST.CDS.5514.
- H+ + Malonyl-[acyl-carrier protein] + Palmitoyl-ACP (n-C16:0ACP) → 3-Oxooctadecanoyl-[acyl-carrier protein] + acyl carrier protein + CO2 in the cytoplasm. 3-oxoacyl-[acyl-carrier-protein] synthase (n-C18:0) (EC 2.3.1.41), encoded by ERR2221145.contigs.RAST.CDS.1202 and ERR2221145.contigs.RAST.CDS.1207.
- 3-Oxooctadecanoyl-[acyl-carrier protein] + H+ + NADPH ⇌ (R)-3-Hydroxyoctadecanoyl-[acyl-carrier protein] + NADP+ in the cytoplasm. 3-oxoacyl-[acyl-carrier-protein] reductase (n-C18:0) (EC 1.1.1.100), encoded by ERR2221145.contigs.RAST.CDS.2951 or ERR2221145.contigs.RAST.CDS.4684 or ERR2221145.contigs.RAST.CDS.1206 or ERR2221145.contigs.RAST.CDS.512 or ERR2221145.contigs.RAST.CDS.1328 or ERR2221145.contigs.RAST.CDS.5514 or ERR2221145.contigs.RAST.CDS.5484 or ERR2221145.contigs.RAST.CDS.4763 or ERR2221145.contigs.RAST.CDS.3958 or ERR2221145.contigs.RAST.CDS.574 or ERR2221145.contigs.RAST.CDS.3027 or ERR2221145.contigs.RAST.CDS.566 or ERR2221145.contigs.RAST.CDS.1762 or ERR2221145.contigs.RAST.CDS.3952 or ERR2221145.contigs.RAST.CDS.3442 or ERR2221145.contigs.RAST.CDS.3780 or ERR2221145.contigs.RAST.CDS.953 or ERR2221145.contigs.RAST.CDS.2078 or ERR2221145.contigs.RAST.CDS.1722 or ERR2221145.contigs.RAST.CDS.4407 or ERR2221145.contigs.RAST.CDS.2036.
- 2-methylpropionyl-ACP,isobutyryl-ACP + H+ + Malonyl-[acyl-carrier protein] → 4-methyl-3-oxo-pentanoyl-ACP + acyl carrier protein + CO2 in the cytoplasm. 2-methylpropionyl-ACPmalonyl-[acyl-carrier-protein] C-acyltransferase (decarboxylating) (EC 2.3.1.41), encoded by ERR2221145.contigs.RAST.CDS.1202 and ERR2221145.contigs.RAST.CDS.1207.
- 4-methyl-3-oxo-pentanoyl-ACP + H+ + NADPH ⇌ 4-methyl-3-hydroxy-pentanoyl-ACP + NADP+ in the cytoplasm. 4-methyl-3-oxo-pentanoyl-ACPNADP+ oxidoreductase (EC 1.1.1.100), encoded by ERR2221145.contigs.RAST.CDS.3958 or ERR2221145.contigs.RAST.CDS.574 or ERR2221145.contigs.RAST.CDS.3027 or ERR2221145.contigs.RAST.CDS.566 or ERR2221145.contigs.RAST.CDS.3952 or ERR2221145.contigs.RAST.CDS.1762 or ERR2221145.contigs.RAST.CDS.3442 or ERR2221145.contigs.RAST.CDS.3780 or ERR2221145.contigs.RAST.CDS.953 or ERR2221145.contigs.RAST.CDS.2078 or ERR2221145.contigs.RAST.CDS.1722 or ERR2221145.contigs.RAST.CDS.4407 or ERR2221145.contigs.RAST.CDS.2036 or ERR2221145.contigs.RAST.CDS.2951 or ERR2221145.contigs.RAST.CDS.4684 or ERR2221145.contigs.RAST.CDS.1206 or ERR2221145.contigs.RAST.CDS.1328 or ERR2221145.contigs.RAST.CDS.512 or ERR2221145.contigs.RAST.CDS.5514 or ERR2221145.contigs.RAST.CDS.4763 or ERR2221145.contigs.RAST.CDS.5484.
- 3-methylbutanoyl-ACP,isovaleryl-ACP + H+ + Malonyl-[acyl-carrier protein] → 5-methyl-3-oxo-hexanoyl-ACP + acyl carrier protein + CO2 in the cytoplasm. 3-methylbutanoyl-ACPmalonyl-[acyl-carrier-protein] C-acyltransferase (decarboxylating) (EC 2.3.1.41), encoded by ERR2221145.contigs.RAST.CDS.1207 and ERR2221145.contigs.RAST.CDS.1202.
- 5-methyl-3-oxo-hexanoyl-ACP + H+ + NADPH ⇌ 5-methyl-3-hydroxy-hexanoyl-ACP + NADP+ in the cytoplasm. 5-methyl-3-oxo-hexanoyl-ACPNADP+ oxidoreductase (EC 1.1.1.100), encoded by ERR2221145.contigs.RAST.CDS.5514 or ERR2221145.contigs.RAST.CDS.512 or ERR2221145.contigs.RAST.CDS.1328 or ERR2221145.contigs.RAST.CDS.5484 or ERR2221145.contigs.RAST.CDS.4763 or ERR2221145.contigs.RAST.CDS.4684 or ERR2221145.contigs.RAST.CDS.2951 or ERR2221145.contigs.RAST.CDS.1206 or ERR2221145.contigs.RAST.CDS.566 or ERR2221145.contigs.RAST.CDS.2036 or ERR2221145.contigs.RAST.CDS.4407 or ERR2221145.contigs.RAST.CDS.1722 or ERR2221145.contigs.RAST.CDS.3442 or ERR2221145.contigs.RAST.CDS.3780 or ERR2221145.contigs.RAST.CDS.953 or ERR2221145.contigs.RAST.CDS.2078 or ERR2221145.contigs.RAST.CDS.1762 or ERR2221145.contigs.RAST.CDS.3952 or ERR2221145.contigs.RAST.CDS.574 or ERR2221145.contigs.RAST.CDS.3958 or ERR2221145.contigs.RAST.CDS.3027.
- 5-methyl-3-hydroxy-hexanoyl-ACP → 5-methyl-trans-hex-2-enoyl-ACP + H2O in the cytoplasm. 5-methyl-3-hydroxy-hexanoyl-ACP hydro-lyase (EC 4.2.1.59), no gene assigned.
- 5-methyl-trans-hex-2-enoyl-ACP + H+ + NADPH → 5-methyl-hexanoyl-ACP + NADP+ in the cytoplasm. 5mthex2eACP[c][e]:nad[c]P+ oxidoreductase (A-specific) (EC 1.3.1.10), no gene assigned.
- 5-methyl-hexanoyl-ACP + H+ + Malonyl-[acyl-carrier protein] → 7-methyl-3-oxo-octanoyl-ACP + acyl carrier protein + CO2 in the cytoplasm. 5-methyl-hexanoyl-ACPmalonyl-[acyl-carrier-protein] C-acyltransferase (decarboxylating) (EC 2.3.1.41), encoded by ERR2221145.contigs.RAST.CDS.1202 and ERR2221145.contigs.RAST.CDS.1207.
- 7-methyl-3-oxo-octanoyl-ACP + H+ + NADPH ⇌ 7-methyl-3-hydroxy-octanoyl-ACP + NADP+ in the cytoplasm. 7-methyl-3-oxo-octanoyl-ACPNADP+ oxidoreductase (EC 1.1.1.100), encoded by ERR2221145.contigs.RAST.CDS.1206 or ERR2221145.contigs.RAST.CDS.4684 or ERR2221145.contigs.RAST.CDS.2951 or ERR2221145.contigs.RAST.CDS.5484 or ERR2221145.contigs.RAST.CDS.4763 or ERR2221145.contigs.RAST.CDS.5514 or ERR2221145.contigs.RAST.CDS.1328 or ERR2221145.contigs.RAST.CDS.512 or ERR2221145.contigs.RAST.CDS.3027 or ERR2221145.contigs.RAST.CDS.574 or ERR2221145.contigs.RAST.CDS.3958 or ERR2221145.contigs.RAST.CDS.2036 or ERR2221145.contigs.RAST.CDS.4407 or ERR2221145.contigs.RAST.CDS.1722 or ERR2221145.contigs.RAST.CDS.3780 or ERR2221145.contigs.RAST.CDS.3442 or ERR2221145.contigs.RAST.CDS.953 or ERR2221145.contigs.RAST.CDS.2078 or ERR2221145.contigs.RAST.CDS.3952 or ERR2221145.contigs.RAST.CDS.1762 or ERR2221145.contigs.RAST.CDS.566.
- 7-methyl-3-hydroxy-octanoyl-ACP → 7-methyl-trans-oct-2-enoyl-ACP + H2O in the cytoplasm. 7-methyl-3-hydroxy-octanoyl-ACP hydro-lyase (EC 4.2.1.59), no gene assigned.
- 7-methyl-trans-oct-2-enoyl-ACP + H+ + NADPH → 7-methyl-octanoyl-ACP + NADP+ in the cytoplasm. 7mtoct2eACP[c][e]:nad[c]P+ oxidoreductase (A-specific) (EC 1.3.1.10), no gene assigned.
- 7-methyl-octanoyl-ACP + H+ + Malonyl-[acyl-carrier protein] → 9-methyl-3-oxo-decanoyl-ACP + acyl carrier protein + CO2 in the cytoplasm. 7-methyl-octanoyl-ACPmalonyl-[acyl-carrier-protein] C-acyltransferase (decarboxylating) (EC 2.3.1.41), encoded by ERR2221145.contigs.RAST.CDS.1207 and ERR2221145.contigs.RAST.CDS.1202.
- 9-methyl-3-oxo-decanoyl-ACP + H+ + NADPH ⇌ 9-methyl-3-hydroxy-decanoyl-ACP + NADP+ in the cytoplasm. 9-methyl-3-oxo-decanoyl-ACPNADP+ oxidoreductase (EC 1.1.1.100), encoded by ERR2221145.contigs.RAST.CDS.574 or ERR2221145.contigs.RAST.CDS.3958 or ERR2221145.contigs.RAST.CDS.3027 or ERR2221145.contigs.RAST.CDS.566 or ERR2221145.contigs.RAST.CDS.3952 or ERR2221145.contigs.RAST.CDS.1762 or ERR2221145.contigs.RAST.CDS.4407 or ERR2221145.contigs.RAST.CDS.1722 or ERR2221145.contigs.RAST.CDS.2036 or ERR2221145.contigs.RAST.CDS.3780 or ERR2221145.contigs.RAST.CDS.3442 or ERR2221145.contigs.RAST.CDS.2078 or ERR2221145.contigs.RAST.CDS.953 or ERR2221145.contigs.RAST.CDS.2951 or ERR2221145.contigs.RAST.CDS.4684 or ERR2221145.contigs.RAST.CDS.1206 or ERR2221145.contigs.RAST.CDS.512 or ERR2221145.contigs.RAST.CDS.1328 or ERR2221145.contigs.RAST.CDS.5514 or ERR2221145.contigs.RAST.CDS.5484 or ERR2221145.contigs.RAST.CDS.4763.
- 9-methyl-3-hydroxy-decanoyl-ACP → 9-methyl-trans-dec-2-enoyl-ACP + H2O in the cytoplasm. 9-methyl-3-hydroxy-decanoyl-ACP hydro-lyase (EC 4.2.1.59), no gene assigned.
- 9-methyl-trans-dec-2-enoyl-ACP + H+ + NADH → 9-methyl-decanoyl-ACP + NAD+ in the cytoplasm. 9-methyl-trans-dec-2-enoyl-ACPNAD+ oxidoreductase (A-specific) (EC 1.3.1.9), no gene assigned.
- 9-methyl-decanoyl-ACP + H+ + Malonyl-[acyl-carrier protein] → 11-methyl-3-oxo-dodecanoyl-ACP + acyl carrier protein + CO2 in the cytoplasm. 9-methyl-decanoyl-ACPmalonyl-[acyl-carrier-protein] C-acyltransferase (decarboxylating) (EC 2.3.1.41), encoded by ERR2221145.contigs.RAST.CDS.1207 and ERR2221145.contigs.RAST.CDS.1202.
- 11-methyl-3-oxo-dodecanoyl-ACP + H+ + NADPH ⇌ 11-methyl-3-hydroxy-dodecanoyl-ACP + NADP+ in the cytoplasm. 11-methyl-3-oxo-dodecanoyl-ACPNADP+ oxidoreductase (EC 1.1.1.100), encoded by ERR2221145.contigs.RAST.CDS.3780 or ERR2221145.contigs.RAST.CDS.3442 or ERR2221145.contigs.RAST.CDS.953 or ERR2221145.contigs.RAST.CDS.2078 or ERR2221145.contigs.RAST.CDS.1722 or ERR2221145.contigs.RAST.CDS.4407 or ERR2221145.contigs.RAST.CDS.2036 or ERR2221145.contigs.RAST.CDS.1762 or ERR2221145.contigs.RAST.CDS.3952 or ERR2221145.contigs.RAST.CDS.566 or ERR2221145.contigs.RAST.CDS.3027 or ERR2221145.contigs.RAST.CDS.3958 or ERR2221145.contigs.RAST.CDS.574 or ERR2221145.contigs.RAST.CDS.4763 or ERR2221145.contigs.RAST.CDS.5484 or ERR2221145.contigs.RAST.CDS.5514 or ERR2221145.contigs.RAST.CDS.512 or ERR2221145.contigs.RAST.CDS.1328 or ERR2221145.contigs.RAST.CDS.1206 or ERR2221145.contigs.RAST.CDS.4684 or ERR2221145.contigs.RAST.CDS.2951.
- 11-methyl-3-hydroxy-dodecanoyl-ACP → 11-methyl-trans-dodec-2-enoyl-ACP + H2O in the cytoplasm. 11-methyl-3-hydroxy-dodecanoyl-ACP hydro-lyase (EC 4.2.1.59), no gene assigned.
- 11-methyl-trans-dodec-2-enoyl-ACP + H+ + NADH → 11-methyl-dodecanoyl-ACP + NAD+ in the cytoplasm. 11-methyl-trans-dodec-2-enoyl-ACPNAD+ oxidoreductase (A-specific) (EC 1.3.1.9), no gene assigned.
- 11-methyl-dodecanoyl-ACP + H+ + Malonyl-[acyl-carrier protein] → 13-methyl-3-oxo-tetra-decanoyl-ACP + acyl carrier protein + CO2 in the cytoplasm. 11-methyl-dodecanoyl-ACPmalonyl-[acyl-carrier-protein] C-acyltransferase (decarboxylating) (EC 2.3.1.41), encoded by ERR2221145.contigs.RAST.CDS.1202 and ERR2221145.contigs.RAST.CDS.1207.
- 13-methyl-3-oxo-tetra-decanoyl-ACP + H+ + NADPH ⇌ 13-methyl-3-hydroxy-tetra-decanoyl-ACP + NADP+ in the cytoplasm. 13-methyl-3-oxo-tetra-decanoyl-ACPNADP+ oxidoreductase (EC 1.1.1.100), encoded by ERR2221145.contigs.RAST.CDS.2951 or ERR2221145.contigs.RAST.CDS.4684 or ERR2221145.contigs.RAST.CDS.1206 or ERR2221145.contigs.RAST.CDS.1328 or ERR2221145.contigs.RAST.CDS.512 or ERR2221145.contigs.RAST.CDS.5514 or ERR2221145.contigs.RAST.CDS.5484 or ERR2221145.contigs.RAST.CDS.4763 or ERR2221145.contigs.RAST.CDS.574 or ERR2221145.contigs.RAST.CDS.3958 or ERR2221145.contigs.RAST.CDS.3027 or ERR2221145.contigs.RAST.CDS.566 or ERR2221145.contigs.RAST.CDS.3952 or ERR2221145.contigs.RAST.CDS.1762 or ERR2221145.contigs.RAST.CDS.1722 or ERR2221145.contigs.RAST.CDS.4407 or ERR2221145.contigs.RAST.CDS.2036 or ERR2221145.contigs.RAST.CDS.2078 or ERR2221145.contigs.RAST.CDS.3780 or ERR2221145.contigs.RAST.CDS.3442 or ERR2221145.contigs.RAST.CDS.953.
- 13-methyl-3-hydroxy-tetra-decanoyl-ACP → 13-methyl-trans-tetra-dec-2-enoyl-ACP + H2O in the cytoplasm. 13-methyl-3-hydroxy-tetra-decanoyl-ACP hydro-lyase (EC 4.2.1.59), no gene assigned.
- 13-methyl-trans-tetra-dec-2-enoyl-ACP + H+ + NADPH → 13-methyl-tetra-decanoyl-ACP + NADP+ in the cytoplasm. 13mtmrs2eACP[c][e]:nad[c]P+ oxidoreductase (A-specific) (EC 1.3.1.10), no gene assigned.
- 13-methyl-tetra-decanoyl-ACP + H+ + Malonyl-[acyl-carrier protein] → 15-methyl-3-oxo-hexa-decanoyl-ACP + acyl carrier protein + CO2 in the cytoplasm. 13-methyl-tetra-decanoyl-ACPmalonyl-[acyl-carrier-protein] C-acyltransferase (decarboxylating) (EC 2.3.1.41), encoded by ERR2221145.contigs.RAST.CDS.1207 and ERR2221145.contigs.RAST.CDS.1202.
- 15-methyl-3-oxo-hexa-decanoyl-ACP + H+ + NADPH ⇌ 15-methyl-3-hydroxy-hexa-decanoyl-ACP + NADP+ in the cytoplasm. 15-methyl-3-oxo-hexa-decanoyl-ACPNADP+ oxidoreductase (EC 1.1.1.100), encoded by ERR2221145.contigs.RAST.CDS.5514 or ERR2221145.contigs.RAST.CDS.1328 or ERR2221145.contigs.RAST.CDS.512 or ERR2221145.contigs.RAST.CDS.5484 or ERR2221145.contigs.RAST.CDS.4763 or ERR2221145.contigs.RAST.CDS.4684 or ERR2221145.contigs.RAST.CDS.2951 or ERR2221145.contigs.RAST.CDS.1206 or ERR2221145.contigs.RAST.CDS.566 or ERR2221145.contigs.RAST.CDS.2078 or ERR2221145.contigs.RAST.CDS.3780 or ERR2221145.contigs.RAST.CDS.3442 or ERR2221145.contigs.RAST.CDS.953 or ERR2221145.contigs.RAST.CDS.2036 or ERR2221145.contigs.RAST.CDS.4407 or ERR2221145.contigs.RAST.CDS.1722 or ERR2221145.contigs.RAST.CDS.3952 or ERR2221145.contigs.RAST.CDS.1762 or ERR2221145.contigs.RAST.CDS.3958 or ERR2221145.contigs.RAST.CDS.574 or ERR2221145.contigs.RAST.CDS.3027.
- 15-methyl-3-hydroxy-hexa-decanoyl-ACP → 15-methyl-trans-hexa-dec-2-enoyl-ACP + H2O in the cytoplasm. 15-methyl-3-hydroxy-hexa-decanoyl-ACP hydro-lyase (EC 4.2.1.59), no gene assigned.
- 15-methyl-trans-hexa-dec-2-enoyl-ACP + H+ + NADPH → 15-methyl-hexa-decanoyl-ACP + NADP+ in the cytoplasm. 15mtpalm2eACP[c][e]:nad[c]P+ oxidoreductase (A-specific) (EC 1.3.1.10), no gene assigned.
- 2-methylbutanoyl-ACP,2-methylbutyryl-ACP + H+ + Malonyl-[acyl-carrier protein] → 4-methyl-3-oxo-hexanoyl-ACP + acyl carrier protein + CO2 in the cytoplasm. 4-methyl-3-oxo-hexanoyl-ACPmalonyl-[acyl-carrier-protein] C-acyltransferase (decarboxylating) (EC 2.3.1.41), encoded by ERR2221145.contigs.RAST.CDS.1207 and ERR2221145.contigs.RAST.CDS.1202.
- 4-methyl-3-oxo-hexanoyl-ACP + H+ + NADPH ⇌ 4-methyl-3-hydroxy-hexanoyl-ACP + NADP+ in the cytoplasm. 4-methyl-3-oxo-hexanoyl-ACPNADP+ oxidoreductase (EC 1.1.1.100), encoded by ERR2221145.contigs.RAST.CDS.4407 or ERR2221145.contigs.RAST.CDS.1722 or ERR2221145.contigs.RAST.CDS.2036 or ERR2221145.contigs.RAST.CDS.953 or ERR2221145.contigs.RAST.CDS.3780 or ERR2221145.contigs.RAST.CDS.3442 or ERR2221145.contigs.RAST.CDS.2078 or ERR2221145.contigs.RAST.CDS.1762 or ERR2221145.contigs.RAST.CDS.3952 or ERR2221145.contigs.RAST.CDS.566 or ERR2221145.contigs.RAST.CDS.3027 or ERR2221145.contigs.RAST.CDS.574 or ERR2221145.contigs.RAST.CDS.3958 or ERR2221145.contigs.RAST.CDS.4763 or ERR2221145.contigs.RAST.CDS.5484 or ERR2221145.contigs.RAST.CDS.5514 or ERR2221145.contigs.RAST.CDS.512 or ERR2221145.contigs.RAST.CDS.1328 or ERR2221145.contigs.RAST.CDS.1206 or ERR2221145.contigs.RAST.CDS.4684 or ERR2221145.contigs.RAST.CDS.2951.
- 4-methyl-3-hydroxy-hexanoyl-ACP → 4-methyl-trans-hex-2-enoyl-ACP + H2O in the cytoplasm. 4-methyl-3-hydroxy-hexanoyl-ACP hydro-lyase (EC 4.2.1.59), no gene assigned.
- 4-methyl-trans-hex-2-enoyl-ACP + H+ + NADPH → 4-methyl-hexanoyl-ACP + NADP+ in the cytoplasm. 4mthex2eACP[c][e]:nad[c]P+ oxidoreductase (A-specific) (EC 1.3.1.10), no gene assigned.
- 4-methyl-hexanoyl-ACP + H+ + Malonyl-[acyl-carrier protein] → 6-methyl-3-oxo-octanoyl-ACP + acyl carrier protein + CO2 in the cytoplasm. 4-methyl-hexanoyl-ACPmalonyl-[acyl-carrier-protein] C-acyltransferase (decarboxylating) (EC 2.3.1.41), encoded by ERR2221145.contigs.RAST.CDS.1202 and ERR2221145.contigs.RAST.CDS.1207.